# Cardiolipin Biosynthesis CL(a-13:0/i-16:0/18:2(9Z,11Z)/i-13:0) (SMP0046552, PW047458)

Organism: Homo sapiens
Category: Disease

## Steps
1. NADH + Dihydroxyacetone phosphate + Hydrogen Ion => NAD + Glycerol 3-phosphate; enzyme: Glycerol-3-phosphate dehydrogenase [NAD(+)], cytoplasmic (GPD1)
2. Anteisotridecanoyl-CoA + Glycerol 3-phosphate => Coenzyme A + LPA(a-13:0/0:0); enzyme: Glycerol-3-phosphate acyltransferase 1, mitochondrial (GPAM)
3. Isohexadecanoyl-CoA + LPA(a-13:0/0:0) => Coenzyme A + PA(a-13:0/i-16:0); enzyme: 1-acyl-sn-glycerol-3-phosphate acyltransferase epsilon (AGPAT5)
4. Cytidine triphosphate + PA(a-13:0/i-16:0) => CDP-DG(a-13:0/i-16:0) + Pyrophosphate; enzyme: Phosphatidate cytidylyltransferase 2 (CDS2); EC 2.7.7.41
5. CDP-DG(a-13:0/i-16:0) + Glycerol 3-phosphate => Cytidine monophosphate + PGP(a-13:0/i-16:0); enzyme: CDP-diacylglycerol--glycerol-3-phosphate 3-phosphatidyltransferase, mitochondrial (PGS1); EC 2.7.8.5
6. Water + PGP(a-13:0/i-16:0) => Phosphate + PG(a-13:0/i-16:0); enzyme: Phosphatidylglycerophosphatase and protein-tyrosine phosphatase 1 (PTPMT1)
7. CDP-DG(18:2(9Z,11Z)/i-13:0) + PG(a-13:0/i-16:0) => Cytidine monophosphate + CL(a-13:0/i-16:0/18:2(9Z,11Z)/i-13:0); enzyme: Cardiolipin synthase (CRLS1)

## Linked pathways
Glycolysis via Dihydroxyacetone phosphate

## Proteins
Phosphatidate cytidylyltransferase 2 (CDS2, O95674); Cardiolipin synthase (CRLS1, Q9UJA2); CDP-diacylglycerol--glycerol-3-phosphate 3-phosphatidyltransferase, mitochondrial (PGS1, Q32NB8); Glycerol-3-phosphate acyltransferase 1, mitochondrial (GPAM, Q9HCL2); Glycerol-3-phosphate dehydrogenase [NAD(+)], cytoplasmic (GPD1, P21695); Phosphatidylglycerophosphatase and protein-tyrosine phosphatase 1 (PTPMT1, Q8WUK0); 1-acyl-sn-glycerol-3-phosphate acyltransferase epsilon (AGPAT5, Q9NUQ2)

## Metabolites
Anteisotridecanoyl-CoA; CDP-DG(18:2(9Z,11Z)/i-13:0); CDP-DG(a-13:0/i-16:0); CL(a-13:0/i-16:0/18:2(9Z,11Z)/i-13:0); Coenzyme A; Cytidine monophosphate; Cytidine triphosphate; Dihydroxyacetone phosphate; Glycerol 3-phosphate; Hydrogen Ion; Isohexadecanoyl-CoA; LPA(a-13:0/0:0); NAD; NADH; PA(a-13:0/i-16:0); PG(a-13:0/i-16:0); PGP(a-13:0/i-16:0); Phosphate; Pyrophosphate; Water

## Summary
Cardiolipin (CL) is an important component of the inner mitochondrial membrane where it constitutes about 20% of the total lipid composition. It is essential for the optimal function of numerous enzymes that are involved in mitochondrial energy metabolism. (Wikipedia) Cardiolipin biosynthesis occurs mainly in the mitochondria, but there also exists an alternative synthesis route for CDP-diacylglycerol that takes place in the endoplasmic reticulum. This second route may supplement this pathway. All membrane-localized enzymes are coloured dark green in the image. First, dihydroxyacetone phosphate (or glycerone phosphate) from glycolysis is used by the cytosolic enzyme glycerol-3-phosphate dehydrogenase [NAD(+)] to synthesize sn-glycerol 3-phosphate. Second, the mitochondrial outer membrane enzyme glycerol-3-phosphate acyltransferase esterifies an acyl-group to the sn-1 position of sn-glycerol 3-phosphate to form 1-acyl-sn-glycerol 3-phosphate (lysophosphatidic acid or LPA). Third, the enzyme 1-acyl-sn-glycerol-3-phosphate acyltransferase converts LPA into phosphatidic acid (PA or 1,2-diacyl-sn-glycerol 3-phosphate) by esterifying an acyl-group to the sn-2 position of the glycerol backbone. PA is then transferred to the inner mitochondrial membrane to continue cardiolipin synthesis. Fourth, magnesium-dependent phosphatidate cytidylyltransferase catalyzes the conversion of PA into CDP-diacylglycerol. Fifth, CDP-diacylglycerol--glycerol-3-phosphate 3-phosphatidyltransferase synthesizes phosphatidylglycerophosphate (PGP). Sixth, phosphatidylglycerophosphatase and protein-tyrosine phosphatase dephosphorylates PGP to form phosphatidylglycerol (PG). Last, cardiolipin synthase catalyzes the synthesis of cardiolipin by transferring a phosphatidyl group from a second CDP-diacylglycerol to PG. It requires a divalent metal cation cofactor. Newly synthesized cardiolipins undergo remodeling, a process carried out by the enzyme tafazzin. A mutated tafazzin gene disrupts this post-synthetic remodeling and causes Barth syndrome (BTHS), an X-linked human disease (PMID: 16973164). BTHS patients seem to lack acyl specificity and consequently, many potential cardiolipin species can exist (PMID: 16226238).

## References
PMID 16678169, PMID 21173190, PMID 22409430, PMID 18238778, PMID 16460752, PMID 24549054, PMID 7772607, PMID 14702039, PMID 17974005